One subsystem of Generated by homology with MetaCyc database (JunGeng/Microbiota-D3), a genome-scale metabolic model of Dorea formicigenerans ATCC 27755: 3 reactions and 4 genes.

1. 2,3-bisphosphoglycerate-independent phosphoglycerate mutase;2,3-bisphosphoglycerate-dependent phosphoglycerate mutase;cofactor-independent phosphoglycerate mutase, EC 5.4.2.12
   2-phospho-D-glycerate ⇌ 3-phospho-D-glycerate  (system)
   Genes: gpmI [WP_005332548.1] or NQ560_RS06875 [WP_005333048.1]

2. enolase;phosphoglycerate enolase;phosphopyruvate hydratase, EC 4.2.1.11
   2-phospho-D-glycerate ⇌ phosphoenolpyruvate + H2O  (system)
   Genes: eno [WP_005334541.1]

3. pyruvate kinase, EC 2.7.1.40
   ADP + phosphoenolpyruvate + H+ → ATP + pyruvate  (system)
   Genes: pyk [WP_005332554.1]

Genes: gpmI, NQ560_RS06875, eno, pyk

Subsystem: photosynthetic 3-hydroxybutanoate biosynthesis (engineered)